Cyanoamino acid metabolism - Microbulbifer sp. SH-1
KEGG pathway micl00460
Organism: Microbulbifer sp. SH-1 (Prokaryotes > Bacteria > other Gammaproteobacteria > Microbulbifer)
Derived from the reference map by orthology, which does not show that the pathway is active here.
Only part of this genome's gene assignments is listed here.
Class: Metabolism > Metabolism of other amino acids

Reactions:
- 3-Cyano-L-alanine => gamma-Glutamyl-beta-cyanoalanine. 3-Cyano-L-alanine + L-Glutamate <=> gamma-Glutamyl-beta-cyanoalanine + H2O (R03970, EC 2.3.2.2). Catalysed by gamma-glutamyltranspeptidase / glutathione hydrolase: ggt (GNX18_07220), ggt (GNX18_14380).
- 3-Aminopropiononitrile => gamma-Glutamyl-beta-aminopropiononitrile. 3-Aminopropiononitrile + L-Glutamate <=> gamma-Glutamyl-beta-aminopropiononitrile + H2O (R03971, EC 2.3.2.2). Catalysed by gamma-glutamyltranspeptidase / glutathione hydrolase: ggt.
- Dhurrin => (S)-4-Hydroxymandelonitrile. Dhurrin + H2O <=> (S)-4-Hydroxymandelonitrile + beta-D-Glucose (R10035, EC 3.2.1.21). Catalysed by beta-glucosidase: GNX18_10585, GNX18_10825.
- Prunasin => Mandelonitrile. Prunasin + H2O <=> Mandelonitrile + D-Glucose (R02558, EC 3.2.1.21). Catalysed by beta-glucosidase: GNX18_10585, GNX18_10825.
- Amygdalin => Prunasin. Prunasin + D-Glucose <=> Amygdalin + H2O (R02985, EC 3.2.1.21). Catalysed by beta-glucosidase: GNX18_10585, GNX18_10825.
- Lotaustralin => (2R)-2-Hydroxy-2-methylbutanenitrile. Lotaustralin + H2O <=> (2R)-2-Hydroxy-2-methylbutanenitrile + beta-D-Glucose (R10039, EC 3.2.1.21). Catalysed by beta-glucosidase: GNX18_10585, GNX18_10825.
- Linamarin => Acetone cyanohydrin. Linamarin + H2O <=> Acetone cyanohydrin + beta-D-Glucose (R10040, EC 3.2.1.21). Catalysed by beta-glucosidase: GNX18_10585, GNX18_10825.
